Glycine, serine and threonine metabolism in Saccharomyces cerevisiae
Subsystem of Saccharomyces cerevisiae-O-971.6200882588859 (SandraCastilloPriego/CarveFungi), a genome-scale metabolic model of Saccharomyces cerevisiae. It holds 25 reactions and 25 genes.
The model file names no subsystems; reactions are grouped by the subsystem or pathway that their identifiers have in BiGG, VMH, KEGG or MetaCyc, so a group may be only a fragment of its pathway.

1. 5.10-Methylenetetrahydrofolate:glycine hydroxymethyltransferase (2.1.2.1)
   L-serine zwitterion + (6S)-5,6,7,8-tetrahydrofolate <-> glycine zwitterion + H2O + (6R)-5,10-methylenetetrahydrofolate(2-)  (mitochondrion)
   Genes: NP_009822.4

2. glycine:lipoylprotein oxidoreductase (decarboxylating and acceptor-aminomethylating) (1.4.4.2)
   glycine zwitterion + (R)-lipoamide -> S-aminomethyldihydrolipoamide + CO2  (mitochondrion)
   Genes: NP_013914.1

3. S-aminomethyldihydrolipoylprotein:(6S)-tetrahydrofolate aminomethyltransferase (ammonia-forming) (2.1.2.10)
   S-aminomethyldihydrolipoamide + (6S)-5,6,7,8-tetrahydrofolate + H+ -> (R)-dihydrolipoamide + (6R)-5,10-methylenetetrahydrofolate(2-) + ammonium  (mitochondrion)
   Genes: NP_010302.1

4. succinyl-CoA:glycine C-succinyltransferase (decarboxylating) (2.3.1.37)
   glycine zwitterion + succinyl-CoA -> 5-amino-4-oxopentanoate + CO2 + coenzyme A(4-)  (mitochondrion)
   Genes: NP_010518.1

5. ATP:(R)-glycerate 3-phosphotransferase (2.7.1.31)
   ATP(4-) + D-glycerate -> 3-phosphonato-D-glycerate(3-) + ADP(3-) + H+  (cytosol)
   Genes: NP_011721.3

6. 3-Phospho-D-glycerate:NAD+ 2-oxidoreductase (1.1.1.95)
   3-phosphonato-D-glycerate(3-) + NAD(1-) -> 3-phosphonatooxypyruvate(3-) + H+ + NADH(2-)  (cytosol)
   Genes: NP_011004.3 or NP_012191.1

7. 3-Phosphoserine:2-oxoglutarate aminotransferase (2.6.1.52)
   3-phosphonatooxypyruvate(3-) + L-glutamate -> 2-oxoglutarate + O-phosphonato-L-serine  (cytosol)
   Genes: NP_014827.3

8. O-phospho-L-serine phosphohydrolase (3.1.3.3)
   H2O + O-phosphonato-L-serine -> phosphate + L-serine zwitterion  (cytosol)
   Genes: NP_011724.1

9. 5.10-Methylenetetrahydrofolate:glycine hydroxymethyltransferase (2.1.2.1)
   L-serine zwitterion + (6S)-5,6,7,8-tetrahydrofolate <-> glycine zwitterion + H2O + (6R)-5,10-methylenetetrahydrofolate(2-)  (cytosol)
   Genes: NP_013159.1

10. CDP-diacylglycerol:L-serine 3-phosphatidyltransferase (2.7.8.8)
   CDP-diacylglycerol(2-) + L-serine zwitterion -> CMP(2-) + H+ + 3-sn-phosphatidyl-L-serine(1-)  (cytosol)

11. L-serine hydro-lyase [adding 1-C-(indol-3-yl)glycerol 3-phosphate L-tryptophan and glyceraldehyde-3-phosphate-forming] (4.2.1.20)
   (1S,2R)-1-C-(indol-3-yl)glycerol 3-phosphate(2-) + L-serine zwitterion -> D-glyceraldehyde 3-phosphate(2-) + H2O + L-tryptophan zwitterion  (cytosol)
   Genes: NP_011489.1

12. L-serine hydro-lyase (adding homocysteine L-cystathionine-forming) (4.2.1.22)
   L-homocysteine zwitterion + L-serine zwitterion -> L-cystathionine dizwitterion + H2O  (cytosol)
   Genes: NP_011671.3

13. L-cystathionine cysteine-lyase (deaminating 2-oxobutanoate-forming) (4.4.1.1)
   L-cystathionine dizwitterion + H2O -> 2-oxobutanoate + L-cysteine zwitterion + ammonium  (cytosol)
   Genes: NP_009390.1

14. L-serine ammonia-lyase (4.3.1.17|4.3.1.19)
   L-serine zwitterion -> ammonium + pyruvate  (cytosol)
   Genes: NP_001018030.1

15. L-Homoserine:NAD+ oxidoreductase (1.1.1.3)
   L-aspartic acid 4-semialdehyde betaine + H+ + NADH(2-) -> L-homoserine zwitterion + NAD(1-)  (cytosol)
   Genes: NP_012673.3

16. ATP:L-homoserine O-phosphotransferase (2.7.1.39)
   ATP(4-) + L-homoserine zwitterion -> ADP(3-) + H+ + O-phosphonato-L-homoserine(2-)  (cytosol)
   Genes: NP_011890.1

17. O-phospho-L-homoserine phosphate-lyase (adding water L-threonine-forming) (4.2.3.1)
   H2O + O-phosphonato-L-homoserine(2-) -> phosphate + L-threonine zwitterion  (cytosol)
   Genes: NP_009982.1

18. L-threonine ammonia-lyase (4.3.1.17|4.3.1.19)
   L-threonine zwitterion -> 2-oxobutanoate + ammonium  (cytosol)
   Genes: NP_001018030.1

19. choline dehydrogenase (1.1.1.1)
   choline + NAD(1-) -> betaine aldehyde + H+ + NADH(2-)  (cytosol)
   Genes: NP_014032.1 or NP_009703.3 or NP_010113.1 or NP_011258.2 or NP_014555.1

20. ATP:L-aspartate 4-phosphotransferase (2.7.2.4)
   L-aspartate + ATP(4-) -> 4-phosphonato-L-aspartic acid(2-) + ADP(3-)  (cytosol)
   Genes: NP_010972.1

21. L-Aspartate-4-semialdehyde:NADP+ oxidoreductase (phosphorylating) (1.2.1.11)
   4-phosphonato-L-aspartic acid(2-) + H+ + NADPH(4-) -> L-aspartic acid 4-semialdehyde betaine + NADP(3-) + phosphate  (cytosol)
   Genes: NP_010442.3

22. L-homoserine:NADP+ oxidoreductase (1.1.1.3)
   L-aspartic acid 4-semialdehyde betaine + H+ + NADPH(4-) -> L-homoserine zwitterion + NADP(3-)  (cytosol)
   Genes: NP_012673.3

23. choline dehydrogenase (1.1.1.1)
   choline + NADP(3-) -> betaine aldehyde + H+ + NADPH(4-)  (cytosol)
   Genes: NP_014032.1 or NP_009703.3 or NP_010113.1 or NP_011258.2 or NP_014555.1

24. L-serine ammonia-lyase (4.3.1.17|4.3.1.19)
   L-serine zwitterion -> ammonium + pyruvate  (mitochondrion)
   Genes: NP_011009.1 or NP_001018030.1

25. L-threonine ammonia-lyase (4.3.1.17|4.3.1.19)
   L-threonine zwitterion -> 2-oxobutanoate + ammonium  (mitochondrion)
   Genes: NP_011009.1 or NP_001018030.1

Genes: NP_014032.1, NP_009703.3, NP_010113.1, NP_011258.2, NP_014555.1, NP_012673.3, NP_011004.3, NP_012191.1, NP_010442.3, NP_013914.1, NP_013159.1, NP_009822.4, NP_010302.1, NP_010518.1, NP_014827.3, NP_011721.3, NP_011890.1, NP_010972.1, NP_011724.1, NP_011489.1, NP_011671.3, NP_009982.1, NP_001018030.1, NP_011009.1, NP_009390.1